D-Glutamine and D-glutamate metabolism in Candidatus Burkholderia crenata
Subsystem of 1074049.0 (lanl/friendlyNets), a genome-scale metabolic model of Candidatus Burkholderia crenata. It holds 3 reactions and 3 genes.
The model file names no subsystems; reactions are grouped by the subsystem or pathway that their identifiers have in BiGG, VMH, KEGG or MetaCyc, so a group may be only a fragment of its pathway.

1. UDP-N-acetylmuramate:L-alanine ligase (ADP-forming), EC 6.3.2.8
   UDP-MurNAc + ATP + L-Alanine => UDP-N-acetylmuramoyl-L-alanine + ADP + Phosphate + H+  (cytosol)
   Genes: WP_050381582.1

2. UDP-N-acetylmuramoyl-L-alanine:D-glutamate ligase(ADP-forming), EC 6.3.2.9
   D-Glutamate + ATP + UDP-N-acetylmuramoyl-L-alanine => ADP + Phosphate + H+ + UDP-N-acetylmuramoyl-L-alanyl-D-glutamate  (cytosol)
   Genes: WP_050381587.1

3. glutamate racemase, EC 5.1.1.3
   L-Glutamate <=> D-Glutamate  (cytosol)
   Genes: WP_050381993.1

Genes: WP_050381582.1, WP_050381587.1, WP_050381993.1